# Starch and sucrose metabolism - Paenarthrobacter sp. YJN-5
KEGG pathway payj00500
Organism: Paenarthrobacter sp. YJN-5 (Prokaryotes > Bacteria > Actinomycetota > Paenarthrobacter)
Genes are placed on KEGG's reference pathway by orthology. The organism may not use every step.
Only part of this genome's gene assignments is listed here.
Class: Metabolism > Carbohydrate metabolism

Trehalose biosynthesis, D-glucose-1P => trehalose (module M00565, partly present)
Step 1: D-Glucose 1-phosphate => ADP-glucose. ATP + D-Glucose 1-phosphate <=> Diphosphate + ADP-glucose (R00948, EC 2.7.7.27). Catalysed by glucose-1-phosphate adenylyltransferase: glgC (HMI59_11190).
Step 2: ADP-glucose => Amylose. Reaction R02421.
Step 3: Amylose <=> Starch (R02110, EC 2.4.1.18). Catalysed by 1,4-alpha-glucan branching enzyme: HMI59_17250.
Step 4: Starch => Maltodextrin. Starch + n H2O <=> (n+1) Maltodextrin (R11261, EC 3.2.1.68). Catalysed by isoamylase: glgX (HMI59_06400).
Step 5: Maltodextrin <=> 1-alpha-D-[(1->4)-alpha-D-Glucosyl](n-1)-alpha-D-glucopyranoside (R01824, EC 5.4.99.15). Catalysed by (1->4)-alpha-D-glucan 1-alpha-D-glucosylmutase: treY (HMI59_06405).
Step 6: 1-alpha-D-[(1->4)-alpha-D-Glucosyl](n-1)-alpha-D-glucopyranoside => alpha,alpha-Trehalose. 1-alpha-D-[(1->4)-alpha-D-Glucosyl](n-1)-alpha-D-glucopyranoside + H2O <=> alpha,alpha-Trehalose + Maltodextrin (R11256, EC 3.2.1.141). Catalysed by maltooligosyltrehalose trehalohydrolase: treZ (HMI59_06410).

Further reactions
  D-Glucose 1-phosphate => UDP-glucose. UTP + D-Glucose 1-phosphate <=> Diphosphate + UDP-glucose (R00289, EC 2.7.7.9). Catalysed by UTP--glucose-1-phosphate uridylyltransferase: galU (HMI59_05085), galU (HMI59_06600).
  Starch => D-Glucose 1-phosphate. Starch + Orthophosphate <=> Amylose + D-Glucose 1-phosphate (R02111, EC 2.4.1.1). Catalysed by glycogen phosphorylase: glgP (HMI59_17265); glycogen debranching enzyme: glgX (HMI59_17290).
  D-Glucose 6-phosphate <=> D-Fructose 6-phosphate (R00771, EC 5.3.1.9). Catalysed by glucose-6-phosphate isomerase: HMI59_11385.
  alpha,alpha'-Trehalose 6-phosphate => alpha,alpha-Trehalose. alpha,alpha'-Trehalose 6-phosphate + H2O <=> alpha,alpha-Trehalose + Orthophosphate (R02778, EC 3.1.3.12). Catalysed by trehalose 6-phosphate phosphatase: otsB (HMI59_17120).
  D-Glucose 1-phosphate + ADP-glucose => alpha-Maltose 1-phosphate. ADP-glucose + D-Glucose 1-phosphate <=> ADP + alpha-Maltose 1-phosphate (R11530, EC 2.4.1.342). Catalysed by alpha-maltose-1-phosphate synthase: glgA (HMI59_11185).
  Cellobiose => D-Glucose. Cellobiose + H2O <=> 2 D-Glucose (R00306, EC 3.2.1.21). Catalysed by beta-glucosidase: HMI59_19565.
  Cellulose => Cellodextrin. Cellulose + H2O <=> Cellulose + Cellodextrin (R11307, EC 3.2.1.4). Catalysed by endoglucanase: HMI59_22920.
  Cellodextrin => Cellobiose + D-Glucose. Cellodextrin + (n-2) H2O <=> (n-2) D-Glucose + Cellobiose (R02887, EC 3.2.1.21). Catalysed by beta-glucosidase: HMI59_19565.
  Cellodextrin <=> Cellobiose (R11308, EC 3.2.1.4). Catalysed by endoglucanase: HMI59_22920.
  Starch <=> Dextrin + Maltose (R02112, EC 3.2.1.1). Catalysed by maltose alpha-D-glucosyltransferase / alpha-amylase: treS (HMI59_17255).
  Maltose <=> alpha,alpha-Trehalose (R01557, EC 5.4.99.16). Catalysed by maltose alpha-D-glucosyltransferase / alpha-amylase: treS.
  Maltodextrin => Maltose. Maltodextrin + H2O <=> Maltose (R11262, EC 3.2.1.1). Catalysed by maltose alpha-D-glucosyltransferase / alpha-amylase: treS.
  D-Fructose => D-Fructose 6-phosphate. ATP + D-Fructose <=> ADP + D-Fructose 6-phosphate (R00760, EC 2.7.1.4). Catalysed by fructokinase: HMI59_19145.
  Sucrose => Levan + D-Glucose. D-Glucose + Levan <=> Sucrose + Levan (R05140, EC 2.4.1.10). Catalysed by levansucrase: HMI59_14780.
  beta-D-Glucoside => D-Glucose. beta-D-Glucoside + H2O <=> D-Glucose + ROH (R03527, EC 3.2.1.21). Catalysed by beta-glucosidase: HMI59_19565.
